target_model_Cluster05_otherks_nrps_t1pks (kaist-sbml/gem): Reactions with no subsystem
Organism: an organism or community that the file does not name
9 reactions and 36 genes.

1. Cluster03_t1pks
   (S)-Methylmalonyl-CoA + 12 Malonyl-CoA + 13 H+ + 13 Nicotinamide adenine dinucleotide phosphate - reduced + Methoxymalonyl-[acp] => Cluster03_t1pks + 14 Coenzyme A + 6 H2O + 14 Bicarbonate + 13 Nicotinamide adenine dinucleotide phosphate  (cytoplasm)
   Genes: SAP1_RS02590 and SAP1_RS02680 and SAP1_RS02595 and SAP1_RS02610 and SAP1_RS02555 and SAP1_RS02600 and SAP1_RS02615 and SAP1_RS02605

2. Transport_Cluster03_t1pks
   Cluster03_t1pks [cytoplasm] => Cluster03_t1pks [extracellular]

3. Ex_Cluster03_t1pks
   Cluster03_t1pks + Cluster03 t1pks e =>  (extracellular)

4. Cluster04_nrps
   L-Lysine + H+ + 2 ATP + Nicotinamide adenine dinucleotide phosphate - reduced + L-Glutamine => 2 Diphosphate + 2 H2O + Nicotinamide adenine dinucleotide phosphate + 2 AMP + Cluster04_nrps  (cytoplasm)
   Genes: SAP1_RS03525 and SAP1_RS03490 and SAP1_RS03550 and SAP1_RS03535

5. Transport_Cluster04_nrps
   Cluster04_nrps [cytoplasm] => Cluster04_nrps [extracellular]

6. Ex_Cluster04_nrps
   Cluster04_nrps + Cluster04 nrps e =>  (extracellular)

7. Cluster05_otherks_nrps_t1pks
   L-Leucine + L-Cysteine + 2 L-Alanine + 5 ATP + L-Glutamate + Malonyl-CoA => Cluster05_otherks_nrps_t1pks + 5 Diphosphate + 5 H2O + Coenzyme A + Bicarbonate + 5 AMP  (cytoplasm)
   Genes: SAP1_RS04795 and SAP1_RS04850 and SAP1_RS04695 and SAP1_RS04860 and SAP1_RS04765 and SAP1_RS04760 and SAP1_RS04705 and SAP1_RS04720 and SAP1_RS04700 and SAP1_RS04725 and SAP1_RS04825 and SAP1_RS04685 and SAP1_RS04800 and SAP1_RS04680 and SAP1_RS04805 and SAP1_RS04920 and SAP1_RS04620 and SAP1_RS04780 and SAP1_RS04790 and SAP1_RS04655 and SAP1_RS04775 and SAP1_RS04715 and SAP1_RS04710 and SAP1_RS04830

8. Transport_Cluster05_otherks_nrps_t1pks
   Cluster05_otherks_nrps_t1pks [cytoplasm] => Cluster05_otherks_nrps_t1pks [extracellular]

9. Ex_Cluster05_otherks_nrps_t1pks
   Cluster05_otherks_nrps_t1pks + Cluster05 otherks nrps t1pks e =>  (extracellular)